Pathway: Metabolic pathways - Fervidibacillus halotolerans (part 3 of 4)
KEGG pathway fhl01100
Organism: Fervidibacillus halotolerans (Prokaryotes > Bacteria > Bacilli > Fervidibacillus)
Genes are placed on KEGG's reference pathway by orthology. The organism may not use every step.
Only part of this genome's gene assignments is listed here.

Guanine ribonucleotide degradation, GMP => Urate (module M00959, partly present)
2. Guanosine <=> Guanine. Guanosine + Orthophosphate <=> Guanine + alpha-D-Ribose 1-phosphate (R02147, EC 2.4.2.1). Catalysed by purine-nucleoside phosphorylase: deoD; purine-nucleoside/S-methyl-5'-thioadenosine phosphorylase / adenosine deaminase: pgeF.
3. Guanine <=> Xanthine. Reaction R01676.
4. Xanthine <=> Urate. Reaction R02103 or R02107.

Further reactions
3-Hydroxypropionyl-CoA <=> Propenoyl-CoA. 3-Hydroxypropionyl-CoA <=> Propenoyl-CoA + H2O (R03045, EC 4.2.1.116, 4.2.1.17). Catalysed by enoyl-CoA hydratase: OE105_09655; 3-hydroxypropionyl-coenzyme A dehydratase: OE105_10870.
(S)-Methylmalonyl-CoA <=> (R)-Methylmalonyl-CoA. (R)-Methylmalonyl-CoA <=> (S)-Methylmalonyl-CoA (R02765, EC 5.1.99.1). Catalysed by methylmalonyl-CoA/ethylmalonyl-CoA epimerase: mce (OE105_07035).
Catechol <=> 2-Hydroxymuconate semialdehyde. Catechol + Oxygen <=> 2-Hydroxymuconate semialdehyde (R00816, EC 1.13.11.2). Catalysed by catechol 2,3-dioxygenase: OE105_08765.
Acetaldehyde <=> Acetyl-CoA. Acetaldehyde + CoA + NAD+ <=> Acetyl-CoA + NADH + H+ (R00228, EC 1.2.1.10). Catalysed by acetaldehyde dehydrogenase / alcohol dehydrogenase: adhE (OE105_00915).
4-Methylcatechol <=> 2-Hydroxy-5-methyl-cis,cis-muconic semialdehyde. 4-Methylcatechol + Oxygen <=> 2-Hydroxy-5-methyl-cis,cis-muconic semialdehyde (R05295, EC 1.13.11.2). Catalysed by catechol 2,3-dioxygenase: OE105_08765.
3-Oxo-OPC8-CoA <=> OPC6-CoA. OPC6-CoA + Acetyl-CoA <=> CoA + 3-Oxo-OPC8-CoA (R07891, EC 2.3.1.16). Catalysed by acetyl-CoA acyltransferase: OE105_10025, OE105_10900.
3-Oxo-OPC6-CoA <=> OPC4-CoA. OPC4-CoA + Acetyl-CoA <=> CoA + 3-Oxo-OPC6-CoA (R07895, EC 2.3.1.16). Catalysed by acetyl-CoA acyltransferase: OE105_10025, OE105_10900.
3-Oxo-OPC4-CoA <=> (+)-7-Isojasmonic acid CoA. (+)-7-Isojasmonic acid CoA + Acetyl-CoA <=> CoA + 3-Oxo-OPC4-CoA (R07899, EC 2.3.1.16). Catalysed by acetyl-CoA acyltransferase: OE105_10025, OE105_10900.
Pyruvate <=> Oxaloacetate. ATP + Pyruvate + HCO3- <=> ADP + Orthophosphate + Oxaloacetate (R00344, EC 6.4.1.1). Catalysed by pyruvate carboxylase: pyc (OE105_03785).
(2S)-Ethylmalonyl-CoA <=> (2R)-Ethylmalonyl-CoA (R09979, EC 5.1.99.1). Catalysed by methylmalonyl-CoA/ethylmalonyl-CoA epimerase: mce.
2-Oxoglutarate <=> L-Glutamate. L-Glutamate + NADP+ + H2O <=> 2-Oxoglutarate + Ammonia + NADPH + H+ (R00248, EC 1.4.1.13). Catalysed by glutamate synthase (NADPH) large chain: gltB (OE105_02275).
D-Erythrose 4-phosphate + Glycerone phosphate <=> Sedoheptulose 1,7-bisphosphate. Sedoheptulose 1,7-bisphosphate <=> Glycerone phosphate + D-Erythrose 4-phosphate (R01829, EC 4.1.2.13). Catalysed by fructose-bisphosphate aldolase, class II: OE105_11580.
L-Methionine <=> S-Adenosyl-L-methionine. Orthophosphate + Diphosphate + S-Adenosyl-L-methionine <=> ATP + L-Methionine + H2O (R00177, EC 2.5.1.6). Catalysed by S-adenosylmethionine synthetase: metK (OE105_09125).
5'-Methylthioadenosine <=> 5-Methylthio-D-ribose. 5'-Methylthioadenosine + H2O <=> Adenine + 5-Methylthio-D-ribose (R01401, EC 3.2.2.9). Catalysed by adenosylhomocysteine nucleosidase: mtnN (OE105_07805).
5'-Methylthioadenosine <=> S-Methyl-5-thio-D-ribose 1-phosphate. 5'-Methylthioadenosine + Orthophosphate <=> Adenine + S-Methyl-5-thio-D-ribose 1-phosphate (R01402, EC 2.4.2.28). Catalysed by purine-nucleoside/S-methyl-5'-thioadenosine phosphorylase / adenosine deaminase: pgeF.
1-(5'-Phosphoribosyl)-5-amino-4-(N-succinocarboxamide)-imidazole <=> 1-(5'-Phosphoribosyl)-5-amino-4-imidazolecarboxamide. 1-(5'-Phosphoribosyl)-5-amino-4-(N-succinocarboxamide)-imidazole <=> Fumarate + 1-(5'-Phosphoribosyl)-5-amino-4-imidazolecarboxamide (R04559, EC 4.3.2.2). Catalysed by adenylosuccinate lyase: purB.
L-Lysine <=> D-Lysine (R00460, EC 5.1.1.10). Catalysed by amino-acid racemase: OE105_01525.
Uridine <=> alpha-D-Ribose 1-phosphate. Uridine + Orthophosphate <=> Uracil + alpha-D-Ribose 1-phosphate (R01876, EC 2.4.2.2). Catalysed by pyrimidine-nucleoside phosphorylase: OE105_06890.
D-Ribulose 1-phosphate <=> Glycerone phosphate. D-Ribulose 1-phosphate <=> Glycerone phosphate + Glycolaldehyde (R12696, EC 4.1.2.17). Catalysed by L-fuculose-phosphate aldolase: OE105_00675.
Riboflavin <=> FMN. ATP + Riboflavin <=> ADP + FMN (R00549, EC 2.7.1.26). Catalysed by riboflavin kinase / FMN adenylyltransferase: ribF (OE105_05505).
FMN <=> FAD. ATP + FMN <=> Diphosphate + FAD (R00161, EC 2.7.7.2). Catalysed by riboflavin kinase / FMN adenylyltransferase: ribF.
Adenylyl-[sulfur-carrier protein] <=> Thiocarboxy-[sulfur-carrier protein]. [Enzyme]-S-sulfanylcysteine + Adenylyl-[sulfur-carrier protein] + Reduced acceptor <=> AMP + Thiocarboxy-[sulfur-carrier protein] + [Enzyme]-cysteine + Acceptor (R07461, EC 2.8.1.4). Catalysed by tRNA uracil 4-sulfurtransferase: thiI (OE105_08680).
N-Succinyl-LL-2,6-diaminoheptanedioate <=> LL-2,6-Diaminoheptanedioate. N-Succinyl-LL-2,6-diaminoheptanedioate + H2O <=> Succinate + LL-2,6-Diaminoheptanedioate (R02734, EC 3.5.1.18). Catalysed by succinyl-diaminopimelate desuccinylase: pepV (OE105_09035).
L-Homoserine <=> O-Phospho-L-homoserine. ATP + L-Homoserine <=> ADP + O-Phospho-L-homoserine (R01771, EC 2.7.1.39). Catalysed by homoserine kinase: thrB (OE105_10830).
Phenylacetyl-CoA <=> 2-(1,2-Epoxy-1,2-dihydrophenyl)acetyl-CoA. Phenylacetyl-CoA + Oxygen + NADPH + H+ <=> 2-(1,2-Epoxy-1,2-dihydrophenyl)acetyl-CoA + H2O + NADP+ (R09838, EC 1.14.13.149). Catalysed by ring-1,2-phenylacetyl-CoA epoxidase subunit PaaA: paaG (OE105_09680); ring-1,2-phenylacetyl-CoA epoxidase subunit PaaB: paaB (OE105_09675); ring-1,2-phenylacetyl-CoA epoxidase subunit PaaC: paaC (OE105_09670); ring-1,2-phenylacetyl-CoA epoxidase subunit PaaD: paaJ (OE105_09665).
5-Carboxy-2-pentenoyl-CoA <=> (3S)-3-Hydroxyadipyl-CoA. 5-Carboxy-2-pentenoyl-CoA + H2O <=> (3S)-3-Hydroxyadipyl-CoA (R06942, EC 4.2.1.17). Catalysed by enoyl-CoA hydratase: OE105_09655.
(3S)-3-Hydroxyadipyl-CoA <=> 3-Oxoadipyl-CoA. (3S)-3-Hydroxyadipyl-CoA + NAD+ <=> 3-Oxoadipyl-CoA + NADH + H+ (R06941, EC 1.1.1.157, 1.1.1.35). Catalysed by 3-hydroxyacyl-CoA dehydrogenase: OE105_00220; 3-hydroxybutyryl-CoA dehydrogenase: OE105_11625.
3-Oxoadipyl-CoA <=> Succinyl-CoA. Succinyl-CoA + Acetyl-CoA <=> CoA + 3-Oxoadipyl-CoA (R00829, EC 2.3.1.16). Catalysed by acetyl-CoA acyltransferase: OE105_10025, OE105_10900.
Deamino-NAD+ <=> NAD+. ATP + Deamino-NAD+ + Ammonia <=> AMP + Diphosphate + NAD+ (R00189, EC 6.3.1.5). Catalysed by NAD+ synthase: nadE (OE105_08015).
D-Fructose 6-phosphate <=> D-Mannose 6-phosphate. D-Mannose 6-phosphate <=> D-Fructose 6-phosphate (R00772, EC 5.3.1.8). Catalysed by mannose-6-phosphate isomerase: manA (OE105_13525).
Anthraniloyl-CoA <=> 2-Methylquinolin-4-ol. Anthraniloyl-CoA + 2 Malonyl-CoA <=> 2-Methylquinolin-4-ol + 3 CO2 + 3 CoA (R12049, EC 2.3.1.-). Catalysed by acyl carrier protein: OE105_05930.
Acetyl phosphate <=> Acetyl-CoA. Acetyl-CoA + Orthophosphate <=> CoA + Acetyl phosphate (R00230, EC 2.3.1.8). Catalysed by phosphate acetyltransferase: pta (OE105_11690).
Acetate <=> Acetyl-CoA. ATP + Acetate + CoA <=> AMP + Diphosphate + Acetyl-CoA (R00235, EC 6.2.1.1). Catalysed by acetyl-CoA synthetase: OE105_00855, OE105_03485, acsA (OE105_08865).
Thiamin monophosphate <=> Thiamine. Thiamin monophosphate + H2O <=> Thiamine + Orthophosphate (R02135, EC 3.1.3.100). Catalysed by ribosome biogenesis GTPase / thiamine phosphate phosphatase: rsgA (OE105_06000).
2-trans,6-trans-Farnesal <=> Farnesoic acid. 2-trans,6-trans-Farnesal + NAD+ + H2O <=> Farnesoic acid + NADH + H+ (R08146, EC 1.2.1.3). Catalysed by aldehyde dehydrogenase (NAD+): OE105_01900.
S-Adenosyl-L-homocysteine <=> S-Ribosyl-L-homocysteine. S-Adenosyl-L-homocysteine + H2O <=> S-Ribosyl-L-homocysteine + Adenine (R00194, EC 3.2.2.9). Catalysed by adenosylhomocysteine nucleosidase: mtnN.
Ammonia <=> L-Glutamine. ATP + L-Glutamate + Ammonia <=> ADP + Orthophosphate + L-Glutamine (R00253, EC 6.3.1.2). Catalysed by glutamine synthetase: glnA (OE105_05215).
(2R)-3-Sulfolactate <=> 3-Sulfopyruvate. (2R)-3-Sulfolactate + NAD+ <=> 3-Sulfopyruvate + NADH + H+ (R07136, EC 1.1.1.37). Catalysed by malate dehydrogenase: mdh.
L-Arginine <=> L-Ornithine + Urea. L-Arginine + H2O <=> L-Ornithine + Urea (R00551, EC 3.5.3.1). Catalysed by arginase: rocF (OE105_13090).
Propanoyl-CoA <=> Propenoyl-CoA. Electron-transferring flavoprotein + Propanoyl-CoA <=> Reduced electron-transferring flavoprotein + Propenoyl-CoA (R04432, EC 1.3.8.1). Catalysed by butyryl-CoA dehydrogenase: OE105_11615.
2-Hydroxy-5-carboxymethylmuconate semialdehyde <=> 5-Carboxymethyl-2-hydroxymuconate. 2-Hydroxy-5-carboxymethylmuconate semialdehyde + NAD+ + H2O <=> 5-Carboxymethyl-2-hydroxymuconate + NADH + H+ (R04418, EC 1.2.1.60). Catalysed by 5-carboxymethyl-2-hydroxymuconic-semialdehyde dehydrogenase: hpaE (OE105_04740).
Ascorbate <=> L-Ascorbate 6-phosphate. Protein N(pi)-phospho-L-histidine + Ascorbate <=> Protein histidine + L-Ascorbate 6-phosphate (R07671, EC 2.7.1.194). Catalysed by ascorbate PTS system EIIB component: OE105_03190.
L-Serine <=> Pyruvate. L-Serine <=> Pyruvate + Ammonia (R00220, EC 4.3.1.17). Catalysed by L-serine dehydratase: sdaAA (OE105_05960), sdaAB (OE105_05965).
3-Aminopropanal <=> beta-Alanine. 3-Aminopropanal + NAD+ + H2O <=> beta-Alanine + NADH + H+ (R00904, EC 1.2.1.3). Catalysed by aldehyde dehydrogenase (NAD+): OE105_01900.
dTDP-glucose <=> dTDP-4-oxo-6-deoxy-D-glucose. dTDP-glucose <=> dTDP-4-oxo-6-deoxy-D-glucose + H2O (R06513, EC 4.2.1.46). Catalysed by dTDP-glucose 4,6-dehydratase: rfbB (OE105_11100).
1D-myo-Inositol 3-phosphate <=> myo-Inositol. 1D-myo-Inositol 3-phosphate + H2O <=> myo-Inositol + Orthophosphate (R01187, EC 3.1.3.25). Catalysed by myo-inositol-1(or 4)-monophosphatase: OE105_03735.
N4-Acetylaminobutanal <=> 4-Acetamidobutanoate. N4-Acetylaminobutanal + NAD+ + H2O <=> 4-Acetamidobutanoate + NADH + H+ (R05050, EC 1.2.1.3). Catalysed by aldehyde dehydrogenase (NAD+): OE105_01900.
2,5-Dioxopentanoate <=> 2-Oxoglutarate. 2,5-Dioxopentanoate + NADP+ + H2O <=> 2-Oxoglutarate + NADPH + H+ (R00264, EC 1.2.1.3). Catalysed by aldehyde dehydrogenase (NAD+): OE105_01900.
Chorismate <=> Prephenate (R01715, EC 5.4.99.5). Catalysed by 3-deoxy-7-phosphoheptulonate synthase / chorismate mutase: OE105_08900.
Phosphatidate <=> CDP-diacylglycerol. CTP + Phosphatidate <=> Diphosphate + CDP-diacylglycerol (R01799, EC 2.7.7.41). Catalysed by phosphatidate cytidylyltransferase: OE105_05570.
L-Ornithine <=> D-Ornithine (R00672, EC 5.1.1.10). Catalysed by amino-acid racemase: OE105_01525.
L-Glutamate 5-semialdehyde <=> L-Glutamate. L-Glutamate 5-semialdehyde + NADP+ + H2O <=> L-Glutamate + NADPH + H+ (R13148, EC 1.2.1.88). Catalysed by 1-pyrroline-5-carboxylate dehydrogenase: pruA (OE105_00180).
Sphingosine 1-phosphate <=> Ethanolamine phosphate. Sphingosine 1-phosphate <=> Ethanolamine phosphate + Hexadecenal (R06516, EC 4.1.2.27). Catalysed by sphinganine-1-phosphate aldolase: OE105_01745.
D-Glucose 1-phosphate <=> D-Glucose 6-phosphate (R08639, EC 5.4.2.2). Catalysed by phosphoglucomutase: OE105_13505.
UDP-glucuronate <=> UDP-D-galacturonate (R01385, EC 5.1.3.6). Catalysed by UDP-glucuronate 4-epimerase: OE105_03135.
UDP-N-acetyl-alpha-D-glucosamine <=> UDP-N-acetyl-D-mannosamine (R00420, EC 5.1.3.14). Catalysed by UDP-N-acetylglucosamine 2-epimerase (non-hydrolysing): wecB (OE105_11490).
UDP-alpha-D-galactose <=> UDP-alpha-D-galactofuranose (R00505, EC 5.4.99.9). Catalysed by UDP-galactopyranose mutase: glf (OE105_00790).
Hexadecanoic acid <=> Palmitoyl-CoA. ATP + Hexadecanoic acid + CoA <=> AMP + Palmitoyl-CoA + Diphosphate (R01280, EC 6.2.1.3). Catalysed by long-chain-fatty-acid---CoA ligase: OE105_08315.
Ubiquinone + NADH + H+ => Ubiquinol + NAD+. Ubiquinone + NADH + H+ + 4 H+ <=> Ubiquinol + NAD+ + 4 H+ (R11945, EC 7.1.1.2). Catalysed by NADH-quinone oxidoreductase subunit A: OE105_11435; NADH-quinone oxidoreductase subunit B: OE105_11430; NADH-quinone oxidoreductase subunit I: nuoI (OE105_11410); NADH-quinone oxidoreductase subunit K: nuoK (OE105_11400); NADH-quinone oxidoreductase subunit N: OE105_11385.
2-Oxoadipate <=> Glutaryl-CoA. 2-Oxoadipate + CoA + NAD+ <=> Glutaryl-CoA + CO2 + NADH + H+ (R01933, EC 1.2.1.-). Catalysed by dihydrolipoyl dehydrogenase: lpdA; 2-oxoglutarate dehydrogenase E2 component (dihydrolipoamide succinyltransferase): odhB.
4,4'-Diaponeurosporenic acid <=> Glucosyl-4,4'-diaponeurosporenoate (R07655, EC 2.4.1.-). Catalysed by 4,4'-diaponeurosporenoate glycosyltransferase: OE105_04700.
Malonyl-[acyl-carrier protein] + Hexadecanoyl-[acp] <=> 3-Oxostearoyl-[acp]. Hexadecanoyl-[acp] + Malonyl-[acyl-carrier protein] <=> 3-Oxostearoyl-[acp] + Acyl-carrier protein + CO2 (R07762, EC 2.3.1.179). Catalysed by 3-oxoacyl-[acyl-carrier-protein] synthase II: fabF.
3-Oxostearoyl-[acp] <=> (3R)-3-Hydroxyoctadecanoyl-[acyl-carrier protein]. 3-Oxostearoyl-[acp] + NADPH + H+ <=> (3R)-3-Hydroxyoctadecanoyl-[acyl-carrier protein] + NADP+ (R07763, EC 1.1.1.100). Catalysed by 3-oxoacyl-[acyl-carrier protein] reductase: fabG, OE105_03585.
(3R)-3-Hydroxyoctadecanoyl-[acyl-carrier protein] <=> (2E)-Octadecenoyl-[acp]. (3R)-3-Hydroxyoctadecanoyl-[acyl-carrier protein] <=> (2E)-Octadecenoyl-[acp] + H2O (R07764, EC 2.3.1.-, 4.2.1.-). Catalysed by 3-hydroxyacyl-[acyl-carrier-protein] dehydratase: fabZ.
(2E)-Octadecenoyl-[acp] <=> Octadecanoyl-[acyl-carrier protein]. (2E)-Octadecenoyl-[acp] + NADH + H+ <=> Octadecanoyl-[acyl-carrier protein] + NAD+ (R07765, EC 1.3.1.9). Catalysed by enoyl-[acyl-carrier protein] reductase I: fabI.
Octanoic acid <=> [Lipoyl-carrier protein E2]-N6-octanoyl-L-lysine. ATP + Octanoic acid + Lipoyl-carrier protein E2 <=> [Lipoyl-carrier protein E2]-N6-octanoyl-L-lysine + AMP + Diphosphate (R12429, EC 6.3.1.20). Catalysed by lipoate---protein ligase: OE105_02540, OE105_03360.
CoA <=> Acyl-carrier protein. CoA + Apo-[acyl-carrier protein] <=> Adenosine 3',5'-bisphosphate + Acyl-carrier protein (R01625, EC 2.7.8.7). Catalysed by holo-[acyl-carrier protein] synthase: acpS (OE105_13740).
Acetoacetyl-CoA <=> (S)-3-Hydroxybutanoyl-CoA. (S)-3-Hydroxybutanoyl-CoA + NADP+ <=> Acetoacetyl-CoA + NADPH + H+ (R01976, EC 1.1.1.157). Catalysed by 3-hydroxybutyryl-CoA dehydrogenase: OE105_11625.
Propanoyl-CoA <=> Propanoyl phosphate. Propanoyl-CoA + Orthophosphate <=> Propanoyl phosphate + CoA (R00921, EC 2.3.1.8). Catalysed by phosphate acetyltransferase: pta.
Propanoyl-CoA <=> 2-Methylacetoacetyl-CoA. Propanoyl-CoA + Acetyl-CoA <=> CoA + 2-Methylacetoacetyl-CoA (R00927, EC 2.3.1.16). Catalysed by acetyl-CoA acyltransferase: OE105_10025, OE105_10900.
L-Glutamate <=> L-Glutamine. L-Glutamine + H2O <=> L-Glutamate + Ammonia (R00256, EC 3.5.1.2). Catalysed by glutaminase: glsA (OE105_03770).
L-Glutamate <=> D-Glutamate (R00260, EC 5.1.1.3). Catalysed by glutamate racemase: racE (OE105_08240).
2-Oxoglutarate <=> L-Glutamate. 2 L-Glutamate + NADP+ <=> L-Glutamine + 2-Oxoglutarate + NADPH + H+ (R00114, EC 1.4.1.13). Catalysed by glutamate synthase (NADPH) large chain: gltB.
L-Glutamate <=> (S)-1-Pyrroline-5-carboxylate. (S)-1-Pyrroline-5-carboxylate + NAD+ + 2 H2O <=> L-Glutamate + NADH + H+ (R00707, EC 1.2.1.88). Catalysed by 1-pyrroline-5-carboxylate dehydrogenase: pruA.
2-Oxoglutarate <=> L-Glutamate. L-Glutamate + NAD+ + H2O <=> 2-Oxoglutarate + Ammonia + NADH + H+ (R00243, EC 1.4.1.2). Catalysed by glutamate dehydrogenase: OE105_06720.
L-erythro-4-Hydroxyglutamate <=> L-1-Pyrroline-3-hydroxy-5-carboxylate. L-1-Pyrroline-3-hydroxy-5-carboxylate + NAD+ + 2 H2O <=> L-erythro-4-Hydroxyglutamate + NADH + H+ (R04444, EC 1.2.1.88). Catalysed by 1-pyrroline-5-carboxylate dehydrogenase: pruA.
L-erythro-4-Hydroxyglutamate <=> L-1-Pyrroline-3-hydroxy-5-carboxylate. L-1-Pyrroline-3-hydroxy-5-carboxylate + NADP+ + 2 H2O <=> L-erythro-4-Hydroxyglutamate + NADPH + H+ (R04445, EC 1.2.1.88). Catalysed by 1-pyrroline-5-carboxylate dehydrogenase: pruA.
L-erythro-4-Hydroxyglutamate <=> L-4-Hydroxyglutamate semialdehyde. L-erythro-4-Hydroxyglutamate + NADH + H+ <=> L-4-Hydroxyglutamate semialdehyde + NAD+ + H2O (R05051, EC 1.2.1.88). Catalysed by 1-pyrroline-5-carboxylate dehydrogenase: pruA.
(4R)-4-Hydroxy-2-oxoglutarate <=> L-erythro-4-Hydroxyglutamate. D-Aspartate + (4R)-4-Hydroxy-2-oxoglutarate <=> Oxaloacetate + L-erythro-4-Hydroxyglutamate (R05053, EC 2.6.1.21). Catalysed by D-alanine transaminase: dat (OE105_09030).
Pyridoxine <=> Pyridoxine phosphate. ATP + Pyridoxine <=> ADP + Pyridoxine phosphate (R01909, EC 2.7.1.35). Catalysed by pyridoxine kinase: pdxK (OE105_11755).
Acetate <=> Acetyl adenylate. ATP + Acetate <=> Diphosphate + Acetyl adenylate (R00316, EC 6.2.1.1). Catalysed by acetyl-CoA synthetase: OE105_00855, OE105_03485, acsA.
Acetyl adenylate <=> Acetyl-CoA. Acetyl adenylate + CoA <=> AMP + Acetyl-CoA (R00236, EC 6.2.1.1). Catalysed by acetyl-CoA synthetase: OE105_00855, OE105_03485, acsA.
Acetaldehyde <=> Acetate. Acetaldehyde + NAD+ + H2O <=> Acetate + NADH + H+ (R00710, EC 1.2.1.3). Catalysed by aldehyde dehydrogenase (NAD+): OE105_01900.
Pyruvate <=> Acetyl-CoA. Acetyl-CoA + Formate <=> CoA + Pyruvate (R00212, EC 2.3.1.54). Catalysed by formate C-acetyltransferase: pflB (OE105_01055).
Pyruvate <=> (S)-Lactate. (S)-Lactate + NAD+ <=> Pyruvate + NADH + H+ (R00703, EC 1.1.1.27). Catalysed by L-lactate dehydrogenase: OE105_09690.
Pyruvate <=> D-Alanine. D-Alanine + 2-Oxoglutarate <=> Pyruvate + D-Glutamate (R01148, EC 2.6.1.21). Catalysed by D-alanine transaminase: dat.
D-Alanine <=> D-Alanyl-D-alanine. ATP + 2 D-Alanine <=> ADP + Orthophosphate + D-Alanyl-D-alanine (R01150, EC 6.3.2.4). Catalysed by D-alanine-D-alanine ligase: OE105_13705.
Pyruvate <=> D-Alanine. D-Amino acid + Pyruvate <=> 2-Oxo acid + D-Alanine (R01344, EC 2.6.1.21). Catalysed by D-alanine transaminase: dat.
L-Cysteine <=> D-Cysteine (R00903, EC 5.1.1.10). Catalysed by amino-acid racemase: OE105_01525.
Phosphoenolpyruvate <=> Pyruvate. Nucleoside triphosphate + Pyruvate <=> NDP + Phosphoenolpyruvate (R02320, EC 2.7.1.40). Catalysed by pyruvate kinase: pyk.
2-Oxoglutarate <=> Succinyl-CoA. 2-Oxoglutarate + CoA + NAD+ <=> Succinyl-CoA + CO2 + NADH + H+ (R08549, EC 1.2.1.105). Catalysed by dihydrolipoyl dehydrogenase: lpdA; 2-oxoglutarate dehydrogenase E2 component (dihydrolipoamide succinyltransferase): odhB.
D-Glutamate <=> D-Glutamine. D-Glutamine + H2O <=> D-Glutamate + Ammonia (R01579, EC 3.5.1.2). Catalysed by glutaminase: glsA.
L-Glutamine <=> D-Glutamine (R00579, EC 5.1.1.10). Catalysed by amino-acid racemase: OE105_01525.
2-Hydroxy-6-oxoocta-2,4,7-trienoate <=> 3-Vinylcatechol. 3-Vinylcatechol + Oxygen <=> 2-Hydroxy-6-oxoocta-2,4,7-trienoate (R05404, EC 1.13.11.2). Catalysed by catechol 2,3-dioxygenase: OE105_08765.
2-Methylpropanoyl-CoA <=> 2-Methylprop-2-enoyl-CoA. 2-Methylpropanoyl-CoA + Acceptor <=> 2-Methylprop-2-enoyl-CoA + Reduced acceptor (R02661, EC 1.3.8.1). Catalysed by butyryl-CoA dehydrogenase: OE105_11615.
2-Methylprop-2-enoyl-CoA <=> (S)-3-Hydroxyisobutyryl-CoA. 2-Methylprop-2-enoyl-CoA + H2O <=> (S)-3-Hydroxyisobutyryl-CoA (R04224, EC 4.2.1.17). Catalysed by enoyl-CoA hydratase: OE105_09655.
(S)-Methylmalonate semialdehyde <=> Methylmalonate. (S)-Methylmalonate semialdehyde + NAD+ + H2O <=> Methylmalonate + NADH + H+ (R03869, EC 1.2.1.3). Catalysed by aldehyde dehydrogenase (NAD+): OE105_01900.
D-Phenylalanine <=> Phenylpyruvate. D-Phenylalanine + 2-Oxoglutarate <=> Phenylpyruvate + D-Glutamate (R01582, EC 2.6.1.21). Catalysed by D-alanine transaminase: dat.
4-Hydroxyphenylacetate <=> 3,4-Dihydroxyphenylacetate. 4-Hydroxyphenylacetate + Oxygen + NADH + H+ <=> 3,4-Dihydroxyphenylacetate + NAD+ + H2O (R02698, EC 1.14.14.9). Catalysed by 4-hydroxyphenylacetate 3-monooxygenase: hpaB (OE105_04725).
Itaconate <=> Itaconyl-CoA. ATP + Itaconate + CoA <=> ADP + Orthophosphate + Itaconyl-CoA (R02404, EC 6.2.1.5). Catalysed by succinyl-CoA synthetase alpha subunit: sucD; succinyl-CoA synthetase beta subunit: sucC.
Glycerone phosphate <=> Methylglyoxal. Glycerone phosphate <=> Methylglyoxal + Orthophosphate (R01016, EC 4.2.3.3). Catalysed by methylglyoxal synthase: mgsA (OE105_06485).
GDP <=> GTP. GTP + Pyruvate <=> GDP + Phosphoenolpyruvate (R00430, EC 2.7.1.40). Catalysed by pyruvate kinase: pyk.
Guanine <=> GMP. GMP + Diphosphate <=> Guanine + 5-Phospho-alpha-D-ribose 1-diphosphate (R01229, EC 2.4.2.8). Catalysed by hypoxanthine phosphoribosyltransferase: hpt (OE105_12515).
Xanthine <=> Xanthosine 5'-phosphate. Xanthosine 5'-phosphate + Diphosphate <=> Xanthine + 5-Phospho-alpha-D-ribose 1-diphosphate (R02142, EC 2.4.2.8). Catalysed by hypoxanthine phosphoribosyltransferase: hpt.
Xanthosine 5'-phosphate <=> Xanthosine. Xanthosine 5'-phosphate + H2O <=> Xanthosine + Orthophosphate (R02719, EC 3.1.3.5). Catalysed by 5'/3'-nucleotidase: surE; 5'-nucleotidase / UDP-sugar diphosphatase: OE105_10495.
Xanthosine <=> Xanthine. Xanthosine + Orthophosphate <=> Xanthine + alpha-D-Ribose 1-phosphate (R02297, EC 2.4.2.1). Catalysed by purine-nucleoside phosphorylase: deoD.
dGTP <=> dGMP. dGTP + H2O <=> dGMP + Diphosphate (R01855, EC 3.6.1.-). Catalysed by XTP/dITP diphosphohydrolase: OE105_08225.
Deoxyguanosine <=> dGMP. dGMP + H2O <=> Deoxyguanosine + Orthophosphate (R01968, EC 3.1.3.5). Catalysed by 5'/3'-nucleotidase: surE; 5'-nucleotidase / UDP-sugar diphosphatase: OE105_10495.
Deoxyguanosine <=> Guanine. Deoxyguanosine + Orthophosphate <=> Guanine + 2-Deoxy-D-ribose 1-phosphate (R01969, EC 2.4.2.1). Catalysed by purine-nucleoside phosphorylase: deoD.
Tetrahydrofolate <=> 10-Formyltetrahydrofolate. L-Methionyl-tRNA + 10-Formyltetrahydrofolate <=> Tetrahydrofolate + N-Formylmethionyl-tRNA (R03940, EC 2.1.2.9). Catalysed by methionyl-tRNA formyltransferase: fmt (OE105_06020).
Adenosine <=> Adenine. Adenosine + Orthophosphate <=> Adenine + alpha-D-Ribose 1-phosphate (R01561, EC 2.4.2.1). Catalysed by purine-nucleoside phosphorylase: deoD; purine-nucleoside/S-methyl-5'-thioadenosine phosphorylase / adenosine deaminase: pgeF.
dATP <=> dADP. dATP + Pyruvate <=> dADP + Phosphoenolpyruvate (R01138, EC 2.7.1.40). Catalysed by pyruvate kinase: pyk.
dADP <=> dAMP. ATP + dAMP <=> ADP + dADP (R01547, EC 2.7.4.3). Catalysed by adenylate kinase: OE105_12855.
dAMP <=> Deoxyadenosine. dAMP + H2O <=> Deoxyadenosine + Orthophosphate (R02088, EC 3.1.3.5). Catalysed by 5'/3'-nucleotidase: surE; 5'-nucleotidase / UDP-sugar diphosphatase: OE105_10495.
Deoxyadenosine <=> Adenine. Deoxyadenosine + Orthophosphate <=> Adenine + 2-Deoxy-D-ribose 1-phosphate (R02557, EC 2.4.2.1). Catalysed by purine-nucleoside phosphorylase: deoD.
dAMP <=> Deoxyadenosine. ATP + Deoxyadenosine <=> ADP + dAMP (R02089, EC 2.7.1.76). Catalysed by deoxyadenosine/deoxycytidine kinase: OE105_12215.
L-Methionine <=> Methanethiol. L-Methionine + H2O <=> Methanethiol + Ammonia + 2-Oxobutanoate (R00654, EC 4.4.1.11). Catalysed by methionine-gamma-lyase: megL (OE105_13340).
Hypoxanthine <=> Adenine. Adenine + H2O <=> Hypoxanthine + Ammonia (R01244, EC 3.5.4.2). Catalysed by adenine deaminase: ade (OE105_03220).
Hypoxanthine <=> Deoxyinosine. Deoxyinosine + Orthophosphate <=> Hypoxanthine + 2-Deoxy-D-ribose 1-phosphate (R02748, EC 2.4.2.1). Catalysed by purine-nucleoside phosphorylase: deoD.
IMP <=> Hypoxanthine. IMP + Diphosphate <=> Hypoxanthine + 5-Phospho-alpha-D-ribose 1-diphosphate (R01132, EC 2.4.2.8). Catalysed by hypoxanthine phosphoribosyltransferase: hpt.
IMP <=> GMP. IMP + Ammonia + NADP+ <=> GMP + NADPH + H+ (R01134, EC 1.7.1.7). Catalysed by GMP reductase: guaC (OE105_01870).
Dimethylallyl diphosphate <=> tRNA containing 6-isopentenyladenosine. Dimethylallyl diphosphate + tRNA adenine <=> Diphosphate + tRNA containing 6-isopentenyladenosine (R01122, EC 2.5.1.75). Catalysed by tRNA dimethylallyltransferase: miaA (OE105_05250).
3-Methyl-2-oxobutanoic acid <=> L-Valine. L-Valine + H2O + NAD+ <=> 3-Methyl-2-oxobutanoic acid + Ammonia + NADH + H+ (R01434, EC 1.4.1.9). Catalysed by leucine dehydrogenase: OE105_07085.
2-Oxobutanoate <=> Propanoyl-CoA. 2-Oxobutanoate + CoA <=> Propanoyl-CoA + Formate (R06987, EC 2.3.1.54). Catalysed by formate C-acetyltransferase: pflB.
(S)-3-Methyl-2-oxopentanoic acid <=> L-Isoleucine. L-Isoleucine + NAD+ + H2O <=> (S)-3-Methyl-2-oxopentanoic acid + Ammonia + NADH + H+ (R02196, EC 1.4.1.9). Catalysed by leucine dehydrogenase: OE105_07085.
D-Fructose 1-phosphate <=> Glycerone phosphate. D-Fructose 1-phosphate <=> Glycerone phosphate + D-Glyceraldehyde (R02568, EC 4.1.2.13). Catalysed by fructose-bisphosphate aldolase, class II: OE105_11580.
D-Fructose 1-phosphate <=> D-Fructose 1,6-bisphosphate. ATP + D-Fructose 1-phosphate <=> ADP + D-Fructose 1,6-bisphosphate (R13203, EC 2.7.1.56). Catalysed by 1-phosphofructokinase: pfkB (OE105_10310).
alpha-D-Glucose <=> beta-D-Glucose (R01602, EC 5.1.3.3). Catalysed by aldose 1-epimerase: OE105_13610.
beta-D-Glucose <=> beta-D-Glucose 6-phosphate. ATP + beta-D-Glucose <=> ADP + beta-D-Glucose 6-phosphate (R01600, EC 2.7.1.2). Catalysed by glucokinase: OE105_07385.
alpha-D-Glucose 6-phosphate <=> alpha-D-Glucose. Protein N(pi)-phospho-L-histidine + D-Glucose <=> Protein histidine + alpha-D-Glucose 6-phosphate (R02738, EC 2.7.1.199). Catalysed by sugar PTS system EIIA component: OE105_10785; glucose PTS system EIICBA or EIICB component: ptsG (OE105_00115).
CTP <=> CMP. CTP + H2O <=> CMP + Diphosphate (R00515, EC 3.6.1.-). Catalysed by nucleoside triphosphate pyrophosphatase: OE105_08090.
CMP <=> Cytidine. CMP + H2O <=> Cytidine + Orthophosphate (R00511, EC 3.1.3.5). Catalysed by 5'/3'-nucleotidase: surE; 5'-nucleotidase / UDP-sugar diphosphatase: OE105_10495.
Cytidine <=> Uridine. Cytidine + H2O <=> Uridine + Ammonia (R01878, EC 3.5.4.5). Catalysed by cytidine deaminase: OE105_07575.
Uracil <=> Pseudouridine 5'-phosphate. Uracil + D-Ribose 5-phosphate <=> Pseudouridine 5'-phosphate + H2O (R01055, EC 4.2.1.70). Catalysed by pseudouridylate synthase: OE105_03050.
Cytidine <=> Cytosine. Cytidine + Orthophosphate <=> Cytosine + alpha-D-Ribose 1-phosphate (R02296, EC 2.4.2.2). Catalysed by pyrimidine-nucleoside phosphorylase: OE105_06890.
CMP <=> Cytidine. ATP + Cytidine <=> ADP + CMP (R00513, EC 2.7.1.48). Catalysed by uridine kinase: udk (OE105_07825).
CMP <=> Cytidine. UTP + Cytidine <=> UDP + CMP (R00516). Catalysed by uridine kinase: udk.
CMP <=> Cytidine. GTP + Cytidine <=> GDP + CMP (R00517, EC 2.7.1.48). Catalysed by uridine kinase: udk.
CMP <=> Cytidine. dATP + Cytidine <=> dADP + CMP (R01548). Catalysed by uridine kinase: udk.
CMP <=> Cytidine. dGTP + Cytidine <=> dGDP + CMP (R02091). Catalysed by uridine kinase: udk.
CMP <=> Cytidine. dCTP + Cytidine <=> dCDP + CMP (R02371). Catalysed by uridine kinase: udk.
CMP <=> Cytidine. dUTP + Cytidine <=> dUDP + CMP (R02372). Catalysed by uridine kinase: udk.
CDP <=> CMP. ATP + CMP <=> ADP + CDP (R00512, EC 2.7.4.25). Catalysed by CMP/dCMP kinase: cmk (OE105_06660).
dUDP <=> dUMP. ATP + dUMP <=> ADP + dUDP (R02098, EC 2.7.4.9). Catalysed by dTMP kinase: tmk.
dUMP <=> dCMP. dCMP + H2O <=> dUMP + Ammonia (R01663, EC 3.5.4.12). Catalysed by dCMP deaminase: OE105_07720.
D-Lysine <=> 6-Amino-2-oxohexanoate. D-Lysine + 2-Oxo acid <=> 6-Amino-2-oxohexanoate + D-Amino acid (R02851, EC 2.6.1.21). Catalysed by D-alanine transaminase: dat.
L-Serine <=> D-Serine (R00589, EC 5.1.1.10). Catalysed by amino-acid racemase: OE105_01525.
L-Serine <=> Dehydroalanine. L-Serine <=> Dehydroalanine + H2O (R00590, EC 4.3.1.17). Catalysed by L-serine dehydratase: sdaAA, sdaAB.
Uroporphyrinogen I <=> Coproporphyrinogen I. Uroporphyrinogen I <=> Coproporphyrinogen I + 4 CO2 (R04972, EC 4.1.1.37). Catalysed by uroporphyrinogen decarboxylase: hemE.
Heme <=> Heme O. Heme + H2O + trans,trans-Farnesyl diphosphate <=> Heme O + Diphosphate (R07411, EC 2.5.1.141). Catalysed by heme o synthase: cyoE (OE105_00840), cyoE (OE105_06365).
alpha-D-Ribose 1-phosphate <=> D-Ribose 5-phosphate (R01057, EC 5.4.2.2, 5.4.2.7). Catalysed by phosphoglucomutase: OE105_13505; phosphopentomutase: deoB (OE105_06895).
UMP <=> UTP. UTP + H2O <=> UMP + Diphosphate (R00662, EC 3.6.1.-). Catalysed by nucleoside triphosphate pyrophosphatase: OE105_08090.
UMP <=> Uridine. UMP + H2O <=> Uridine + Orthophosphate (R00963, EC 3.1.3.5). Catalysed by 5'/3'-nucleotidase: surE; 5'-nucleotidase / UDP-sugar diphosphatase: OE105_10495.
UMP <=> Uracil. UMP + Diphosphate <=> Uracil + 5-Phospho-alpha-D-ribose 1-diphosphate (R00966, EC 2.4.2.9). Catalysed by uracil phosphoribosyltransferase: upp (OE105_11495); pyrimidine operon attenuation protein / uracil phosphoribosyltransferase: pyrR (OE105_06065).
UMP <=> Uridine. UTP + Uridine <=> UDP + UMP (R00967). Catalysed by uridine kinase: udk.
UMP <=> Uridine. GTP + Uridine <=> GDP + UMP (R00968, EC 2.7.1.48). Catalysed by uridine kinase: udk.
UMP <=> Uridine. ITP + Uridine <=> IDP + UMP (R00970). Catalysed by uridine kinase: udk.
UMP <=> Uridine. dGTP + Uridine <=> dGDP + UMP (R01880). Catalysed by uridine kinase: udk.
UMP <=> Uridine. dTTP + Uridine <=> dTDP + UMP (R02097). Catalysed by uridine kinase: udk.
UMP <=> Uridine. dCTP + Uridine <=> dCDP + UMP (R02327). Catalysed by uridine kinase: udk.
